KBase model GCF_000576555.1: Biotin metabolism
Organism: Hymenobacter swuensis DY53
3 reactions and 4 genes.
The model file names no subsystems; reactions are grouped by the subsystem or pathway that their identifiers have in BiGG, VMH, KEGG or MetaCyc, so a group may be only a fragment of its pathway.

1. 6-Carboxyhexanoyl-CoA:L-alanine C-carboxyhexanoyltransferase (decarboxylating) (rxn02297_c0), EC 2.3.1.47
   L-Alanine + H+ + Pimeloyl-CoA → CoA + CO2 + 8-Amino-7-oxononanoate  (cytosol)
   Genes: HSW_RS09085

2. S-Adenosyl-L-methionine:8-amino-7-oxononanoate aminotransferase (rxn02312_c0), EC 2.6.1.62
   S-Adenosyl-L-methionine + 8-Amino-7-oxononanoate ⇌ 7-8-Diaminononanoate + S-Adenosyl-4-methylthio-2-oxobutanoate  (cytosol)
   Genes: HSW_RS06680 and HSW_RS09065

3. 7,8-Diaminononanoate:carbon-dioxide cyclo-ligase (rxn02277_c0), EC 6.3.3.3
   ATP + CO2 + 7-8-Diaminononanoate → ADP + Phosphate + 3 H+ + Dethiobiotin  (cytosol)
   Genes: HSW_RS09070